Reactions with no subsystem in Saccharomyces cerevisiae S288C (part 107 of 121)
Subsystem of modelSCE_PHO (edkerk/pcSecYeastSpecies), a genome-scale metabolic model of Saccharomyces cerevisiae S288C. It holds 21266 reactions and 874 genes.

19756. YLR292C Misfolding
   YLR292C_folding => YLR292C_misfolding  (cytoplasm)

19757. YLR292C Misfolding
   YLR292C_misfolding => YLR292C_subunit  (cytoplasm)

19758. r_YLR292C_subunit_degradation
   250 H2O + 250 ATP + YLR292C_subunit => 250 H+ + 250 phosphate + 17 L-glutamate + 7 L-methionine + 20 L-alanine + 9 L-glutamine + 250 ADP + 8 L-aspartate + 8 L-glycine + 9 L-arginine + 12 L-asparagine + 8 L-serine + 3 L-cysteine + 2 L-histidine + 11 L-isoleucine + 7 L-proline + 11 L-threonine + 2 L-tryptophan + 2 L-tyrosine + 32 L-leucine + 13 L-lysine + 6 L-phenylalanine + 7 L-valine  (cytoplasm)

19759. YLR378C_Post_translation_PSTA_sec_RAC_complex
   YLR378C_peptide => YLR378C_translocate_1  (cytoplasm)

19760. YLR378C_Post_translation_PSTA_sec_Ssa1_Ydj1_Snl1_complex
   H2O + ATP + YLR378C_translocate_1 => H+ + phosphate + ADP + YLR378C_translocate_2  (cytoplasm)

19761. YLR378C_Post_translation_PSTA_sec_SEC61SEC63C_complex
   YLR378C_translocate_2 => YLR378C_translocate_3  (cytoplasm)

19762. YLR459W signal peptide recognition
   YLR459W_peptide => YLR459W_translocate_1  (cytoplasm)

19763. YLR459W signal peptide recognition
   YLR459W_translocate_1 => YLR459W_translocate_2  (cytoplasm)

19764. Biding of YLR459W-SRPC-SRC to the translocator SEC61C SRCPC and SRC dissociation
   2 H2O + 2 GTP + YLR459W_translocate_2 => H+ + 2 phosphate + 2 GDP + YLR459W_translocate_3  (cytoplasm)

19765. Biding of YLR459W-SRPC-SRC to the translocator SEC61C alternative SRCPC and SRC dissociation
   2 H2O + 2 GTP + YLR459W_translocate_2 => H+ + 2 phosphate + 2 GDP + YLR459W_translocate_3  (cytoplasm)

19766. YML012W signal peptide recognition
   YML012W_peptide => YML012W_translocate_1  (cytoplasm)

19767. YML012W signal peptide recognition
   YML012W_translocate_1 => YML012W_translocate_2  (cytoplasm)

19768. Biding of YML012W-SRPC-SRC to the translocator SEC61C SRCPC and SRC dissociation
   2 H2O + 2 GTP + YML012W_translocate_2 => H+ + 2 phosphate + 2 GDP + YML012W_translocate_3  (cytoplasm)

19769. Biding of YML012W-SRPC-SRC to the translocator SEC61C alternative SRCPC and SRC dissociation
   2 H2O + 2 GTP + YML012W_translocate_2 => H+ + 2 phosphate + 2 GDP + YML012W_translocate_3  (cytoplasm)

19770. YML013W_Post_translation_PSTA_sec_RAC_complex
   YML013W_peptide => YML013W_translocate_1  (cytoplasm)

19771. YML013W_Post_translation_PSTA_sec_Ssa1_Ydj1_Snl1_complex
   H2O + ATP + YML013W_translocate_1 => H+ + phosphate + ADP + YML013W_translocate_2  (cytoplasm)

19772. YML013W_Post_translation_PSTA_sec_SEC61SEC63C_complex
   YML013W_translocate_2 => YML013W_translocate_3  (cytoplasm)

19773. YML019W signal peptide recognition
   YML019W_peptide => YML019W_translocate_1  (cytoplasm)

19774. YML019W signal peptide recognition
   YML019W_translocate_1 => YML019W_translocate_2  (cytoplasm)

19775. Biding of YML019W-SRPC-SRC to the translocator SEC61C SRCPC and SRC dissociation
   2 H2O + 2 GTP + YML019W_translocate_2 => H+ + 2 phosphate + 2 GDP + YML019W_translocate_3  (cytoplasm)

19776. Biding of YML019W-SRPC-SRC to the translocator SEC61C alternative SRCPC and SRC dissociation
   2 H2O + 2 GTP + YML019W_translocate_2 => H+ + 2 phosphate + 2 GDP + YML019W_translocate_3  (cytoplasm)

19777. YML029W_Post_translation_PSTA_sec_RAC_complex
   YML029W_peptide => YML029W_translocate_1  (cytoplasm)

19778. YML029W_Post_translation_PSTA_sec_Ssa1_Ydj1_Snl1_complex
   H2O + ATP + YML029W_translocate_1 => H+ + phosphate + ADP + YML029W_translocate_2  (cytoplasm)

19779. YML029W_Post_translation_PSTA_sec_SEC61SEC63C_complex
   YML029W_translocate_2 => YML029W_translocate_3  (cytoplasm)

19780. YML055W signal peptide recognition
   YML055W_peptide => YML055W_translocate_1  (cytoplasm)

19781. YML055W signal peptide recognition
   YML055W_translocate_1 => YML055W_translocate_2  (cytoplasm)

19782. Biding of YML055W-SRPC-SRC to the translocator SEC61C SRCPC and SRC dissociation
   2 H2O + 2 GTP + YML055W_translocate_2 => H+ + 2 phosphate + 2 GDP + YML055W_translocate_3  (cytoplasm)

19783. Biding of YML055W-SRPC-SRC to the translocator SEC61C alternative SRCPC and SRC dissociation
   2 H2O + 2 GTP + YML055W_translocate_2 => H+ + 2 phosphate + 2 GDP + YML055W_translocate_3  (cytoplasm)

19784. YML077W_Post_translation_PSTA_sec_RAC_complex
   YML077W_peptide => YML077W_translocate_1  (cytoplasm)

19785. YML077W_Post_translation_PSTA_sec_Ssa1_Ydj1_Snl1_complex
   H2O + ATP + YML077W_translocate_1 => H+ + phosphate + ADP + YML077W_translocate_2  (cytoplasm)

19786. YML077W_Post_translation_PSTA_sec_SEC61SEC63C_complex
   YML077W_translocate_2 => YML077W_translocate_3  (cytoplasm)

19787. YML105C folding into c
   YML105C_peptide => YML105C_folding  (cytoplasm)

19788. YML105C Misfolding
   YML105C_folding => YML105C_misfolding  (cytoplasm)

19789. YML105C Misfolding
   YML105C_misfolding => YML105C_subunit  (cytoplasm)

19790. r_YML105C_subunit_degradation
   354 H2O + 354 ATP + YML105C_subunit => 354 H+ + 354 phosphate + 25 L-glutamate + 9 L-methionine + 13 L-alanine + 7 L-glutamine + 354 ADP + 14 L-aspartate + 15 L-glycine + 17 L-arginine + 18 L-asparagine + 14 L-serine + 3 L-cysteine + 5 L-histidine + 17 L-isoleucine + 23 L-proline + 11 L-threonine + 6 L-tyrosine + 19 L-leucine + 29 L-lysine + 14 L-phenylalanine + 15 L-valine  (cytoplasm)

19791. YML115C signal peptide recognition
   YML115C_peptide => YML115C_translocate_1  (cytoplasm)

19792. YML115C signal peptide recognition
   YML115C_translocate_1 => YML115C_translocate_2  (cytoplasm)

19793. Biding of YML115C-SRPC-SRC to the translocator SEC61C SRCPC and SRC dissociation
   2 H2O + 2 GTP + YML115C_translocate_2 => H+ + 2 phosphate + 2 GDP + YML115C_translocate_3  (cytoplasm)

19794. Biding of YML115C-SRPC-SRC to the translocator SEC61C alternative SRCPC and SRC dissociation
   2 H2O + 2 GTP + YML115C_translocate_2 => H+ + 2 phosphate + 2 GDP + YML115C_translocate_3  (cytoplasm)

19795. YML115C_ERNG_NG_OSTC_complex ER N-glycosylation
   2 Glucose(3)Mannose(9)GlucoseNAc(2)-PP-dolichol + YML115C => 2 dolichyl phosphate + YML115C_G3M9  (endoplasmic reticulum)

19796. YML115C_ERNG_FLI_NG_Cwh41p_complex ER Glycan trimming I
   2 H2O + YML115C_G3M9 => 2 D-glucose + YML115C_G2M9  (endoplasmic reticulum)

19797. YML115C_ERNG_FLII_NG_Rot2p_complex ER Glycan trimming II
   2 H2O + YML115C_G2M9 => 2 D-glucose + YML115C_G1M9  (endoplasmic reticulum)

19798. YML115C_ERNG_FLIII_NG_Rot2p_complex ER Glycan trimming III
   2 H2O + YML115C_G1M9 => 2 D-glucose + YML115C_M9  (endoplasmic reticulum)

19799. YML115C_ERNG_FLIV_NG_Mns1p_complex ER demanosylation I
   2 H2O + YML115C_M9 => 2 D-mannose + YML115C_M8  (endoplasmic reticulum)

19800. YML115C_M8_COPII_TransM_ERGL1B_sec_Sec12p_Sar1p_Sec23p_Sec24p_Bet1p_Bos1p_complex Pre budding complex forming for soluble proteins
   H2O + GTP + YML115C_M8 => H+ + phosphate + GDP + YML115C_M8_COP_coated  (endoplasmic reticulum)

19801. YML115C M9 ERAD misfold sec Kar2p complex
   13 H2O + 13 ATP + YML115C_M9 => 13 H+ + 13 phosphate + 13 ADP + YML115C_M9_misf  (endoplasmic reticulum)

19802. YML115C M9 ERAD2B
   YML115C_M9_misf => YML115C_M9_misf_G1  (endoplasmic reticulum)

19803. YML115C_M9_ER demanosylation_s_ERAD3A_sec_Mns1p_complex
   2 H2O + YML115C_M9_misf_G1 => 2 D-mannose + YML115C_M9_misf_G2  (endoplasmic reticulum)

19804. YML115C_M9_ERNG_FL_NG_Htm1p_Pdi1P complex ER demanosylation
   2 H2O + YML115C_M9_misf_G2 => 2 D-mannose + YML115C_M9_misf_G3  (endoplasmic reticulum)

19805. YML115C M9 GPImisfoldII
   YML115C_M9_misf_G3 => YML115C_M9_misf_G4  (endoplasmic reticulum)

19806. YML115C M9 sec Cue1p Ubc6p Ubc7p Hrd1p Hrd3p Der1p complex
   YML115C_M9_misf_G4 => YML115C_M9_misf_G5  (endoplasmic reticulum)

19807. YML115C M9 ERADM2 sec Cue1p Ubc6p Ubc7p Doa10p complex
   YML115C_M9_misf_G4 => YML115C_M9_misf_G5  (endoplasmic reticulum)

19808. YML115C M9 cycle accumulation
   YML115C_M9_misf => YML115C_M9_misf2  (endoplasmic reticulum)

19809. YML115C M9 cycle accumulation sec acc kar2p complex
   130 H2O + 130 ATP + YML115C_M9_misf2 => 130 H+ + 130 phosphate + 130 ADP + YML115C_M9_misfolding_acc  (endoplasmic reticulum)

19810. YMR022W_Post_translation_PSTA_sec_RAC_complex
   YMR022W_peptide => YMR022W_translocate_1  (cytoplasm)

19811. YMR022W_Post_translation_PSTA_sec_Ssa1_Ydj1_Snl1_complex
   H2O + ATP + YMR022W_translocate_1 => H+ + phosphate + ADP + YMR022W_translocate_2  (cytoplasm)

19812. YMR022W_Post_translation_PSTA_sec_SEC61SEC63C_complex
   YMR022W_translocate_2 => YMR022W_translocate_3  (cytoplasm)

19813. YMR149W signal peptide recognition
   YMR149W_peptide => YMR149W_translocate_1  (cytoplasm)

19814. YMR149W signal peptide recognition
   YMR149W_translocate_1 => YMR149W_translocate_2  (cytoplasm)

19815. Biding of YMR149W-SRPC-SRC to the translocator SEC61C SRCPC and SRC dissociation
   2 H2O + 2 GTP + YMR149W_translocate_2 => H+ + 2 phosphate + 2 GDP + YMR149W_translocate_3  (cytoplasm)

19816. Biding of YMR149W-SRPC-SRC to the translocator SEC61C alternative SRCPC and SRC dissociation
   2 H2O + 2 GTP + YMR149W_translocate_2 => H+ + 2 phosphate + 2 GDP + YMR149W_translocate_3  (cytoplasm)

19817. YMR264W signal peptide recognition
   YMR264W_peptide => YMR264W_translocate_1  (cytoplasm)

19818. YMR264W signal peptide recognition
   YMR264W_translocate_1 => YMR264W_translocate_2  (cytoplasm)

19819. Biding of YMR264W-SRPC-SRC to the translocator SEC61C SRCPC and SRC dissociation
   2 H2O + 2 GTP + YMR264W_translocate_2 => H+ + 2 phosphate + 2 GDP + YMR264W_translocate_3  (cytoplasm)

19820. Biding of YMR264W-SRPC-SRC to the translocator SEC61C alternative SRCPC and SRC dissociation
   2 H2O + 2 GTP + YMR264W_translocate_2 => H+ + 2 phosphate + 2 GDP + YMR264W_translocate_3  (cytoplasm)

19821. YNL064C folding into c
   YNL064C_peptide => YNL064C_folding  (cytoplasm)

19822. YNL064C Misfolding
   YNL064C_folding => YNL064C_misfolding  (cytoplasm)

19823. YNL064C Misfolding
   YNL064C_misfolding => YNL064C_subunit  (cytoplasm)

19824. r_YNL064C_subunit_degradation
   531 H2O + 531 ATP + YNL064C_subunit => 531 H+ + 531 phosphate + 37 L-glutamate + 7 L-methionine + 30 L-alanine + 14 L-glutamine + 531 ADP + 28 L-aspartate + 50 L-glycine + 19 L-arginine + 10 L-asparagine + 16 L-serine + 11 L-cysteine + 7 L-histidine + 28 L-isoleucine + 23 L-proline + 13 L-threonine + L-tryptophan + 11 L-tyrosine + 20 L-leucine + 41 L-lysine + 19 L-phenylalanine + 25 L-valine  (cytoplasm)

19825. YNL287W_Post_translation_PSTA_sec_RAC_complex
   YNL287W_peptide => YNL287W_translocate_1  (cytoplasm)

19826. YNL287W_Post_translation_PSTA_sec_Ssa1_Ydj1_Snl1_complex
   H2O + ATP + YNL287W_translocate_1 => H+ + phosphate + ADP + YNL287W_translocate_2  (cytoplasm)

19827. YNL287W_Post_translation_PSTA_sec_SEC61SEC63C_complex
   YNL287W_translocate_2 => YNL287W_translocate_3  (cytoplasm)

19828. YNR006W_Post_translation_PSTA_sec_RAC_complex
   YNR006W_peptide => YNR006W_translocate_1  (cytoplasm)

19829. YNR006W_Post_translation_PSTA_sec_Ssa1_Ydj1_Snl1_complex
   H2O + ATP + YNR006W_translocate_1 => H+ + phosphate + ADP + YNR006W_translocate_2  (cytoplasm)

19830. YNR006W_Post_translation_PSTA_sec_SEC61SEC63C_complex
   YNR006W_translocate_2 => YNR006W_translocate_3  (cytoplasm)

19831. YNR026C signal peptide recognition
   YNR026C_peptide => YNR026C_translocate_1  (cytoplasm)

19832. YNR026C signal peptide recognition
   YNR026C_translocate_1 => YNR026C_translocate_2  (cytoplasm)

19833. Biding of YNR026C-SRPC-SRC to the translocator SEC61C SRCPC and SRC dissociation
   2 H2O + 2 GTP + YNR026C_translocate_2 => H+ + 2 phosphate + 2 GDP + YNR026C_translocate_3  (cytoplasm)

19834. Biding of YNR026C-SRPC-SRC to the translocator SEC61C alternative SRCPC and SRC dissociation
   2 H2O + 2 GTP + YNR026C_translocate_2 => H+ + 2 phosphate + 2 GDP + YNR026C_translocate_3  (cytoplasm)

19835. YNR026C_ERNG_NG_OSTC_complex ER N-glycosylation
   2 Glucose(3)Mannose(9)GlucoseNAc(2)-PP-dolichol + YNR026C => 2 dolichyl phosphate + YNR026C_G3M9  (endoplasmic reticulum)

19836. YNR026C_ERNG_FLI_NG_Cwh41p_complex ER Glycan trimming I
   2 H2O + YNR026C_G3M9 => 2 D-glucose + YNR026C_G2M9  (endoplasmic reticulum)

19837. YNR026C_ERNG_FLII_NG_Rot2p_complex ER Glycan trimming II
   2 H2O + YNR026C_G2M9 => 2 D-glucose + YNR026C_G1M9  (endoplasmic reticulum)

19838. YNR026C_ERNG_FLIII_NG_Rot2p_complex ER Glycan trimming III
   2 H2O + YNR026C_G1M9 => 2 D-glucose + YNR026C_M9  (endoplasmic reticulum)

19839. YNR026C_ERNG_FLIV_NG_Mns1p_complex ER demanosylation I
   2 H2O + YNR026C_M9 => 2 D-mannose + YNR026C_M8  (endoplasmic reticulum)

19840. YNR026C_M8_COPII_TransM_ERGL1B_sec_Sec12p_Sar1p_Sec23p_Sec24p_Bet1p_Bos1p_complex Pre budding complex forming for soluble proteins
   H2O + GTP + YNR026C_M8 => H+ + phosphate + GDP + YNR026C_M8_COP_coated  (endoplasmic reticulum)

19841. YNR026C M9 ERAD misfold sec Kar2p complex
   12 H2O + 12 ATP + YNR026C_M9 => 12 H+ + 12 phosphate + 12 ADP + YNR026C_M9_misf  (endoplasmic reticulum)

19842. YNR026C M9 ERAD2B
   YNR026C_M9_misf => YNR026C_M9_misf_G1  (endoplasmic reticulum)

19843. YNR026C_M9_ER demanosylation_s_ERAD3A_sec_Mns1p_complex
   2 H2O + YNR026C_M9_misf_G1 => 2 D-mannose + YNR026C_M9_misf_G2  (endoplasmic reticulum)

19844. YNR026C_M9_ERNG_FL_NG_Htm1p_Pdi1P complex ER demanosylation
   2 H2O + YNR026C_M9_misf_G2 => 2 D-mannose + YNR026C_M9_misf_G3  (endoplasmic reticulum)

19845. YNR026C M9 GPImisfoldII
   YNR026C_M9_misf_G3 => YNR026C_M9_misf_G4  (endoplasmic reticulum)

19846. YNR026C M9 sec Cue1p Ubc6p Ubc7p Hrd1p Hrd3p Der1p complex
   YNR026C_M9_misf_G4 => YNR026C_M9_misf_G5  (endoplasmic reticulum)

19847. YNR026C M9 ERADM2 sec Cue1p Ubc6p Ubc7p Doa10p complex
   YNR026C_M9_misf_G4 => YNR026C_M9_misf_G5  (endoplasmic reticulum)

19848. YNR026C M9 cycle accumulation
   YNR026C_M9_misf => YNR026C_M9_misf2  (endoplasmic reticulum)

19849. YNR026C M9 cycle accumulation sec acc kar2p complex
   120 H2O + 120 ATP + YNR026C_M9_misf2 => 120 H+ + 120 phosphate + 120 ADP + YNR026C_M9_misfolding_acc  (endoplasmic reticulum)

19850. YOL013C signal peptide recognition
   YOL013C_peptide => YOL013C_translocate_1  (cytoplasm)

19851. YOL013C signal peptide recognition
   YOL013C_translocate_1 => YOL013C_translocate_2  (cytoplasm)

19852. Biding of YOL013C-SRPC-SRC to the translocator SEC61C SRCPC and SRC dissociation
   2 H2O + 2 GTP + YOL013C_translocate_2 => H+ + 2 phosphate + 2 GDP + YOL013C_translocate_3  (cytoplasm)

19853. Biding of YOL013C-SRPC-SRC to the translocator SEC61C alternative SRCPC and SRC dissociation
   2 H2O + 2 GTP + YOL013C_translocate_2 => H+ + 2 phosphate + 2 GDP + YOL013C_translocate_3  (cytoplasm)

19854. YOL031C signal peptide recognition
   YOL031C_peptide => YOL031C_translocate_1  (cytoplasm)

19855. YOL031C signal peptide recognition
   YOL031C_translocate_1 => YOL031C_translocate_2  (cytoplasm)

19856. Biding of YOL031C-SRPC-SRC to the translocator SEC61C SRCPC and SRC dissociation
   2 H2O + 2 GTP + YOL031C_translocate_2 => H+ + 2 phosphate + 2 GDP + YOL031C_translocate_3  (cytoplasm)

19857. Biding of YOL031C-SRPC-SRC to the translocator SEC61C alternative SRCPC and SRC dissociation
   2 H2O + 2 GTP + YOL031C_translocate_2 => H+ + 2 phosphate + 2 GDP + YOL031C_translocate_3  (cytoplasm)

19858. YOL031C_ERNG_NG_OSTC_complex ER N-glycosylation
   6 Glucose(3)Mannose(9)GlucoseNAc(2)-PP-dolichol + YOL031C => 6 dolichyl phosphate + YOL031C_G3M9  (endoplasmic reticulum)

19859. YOL031C_ERNG_FLI_NG_Cwh41p_complex ER Glycan trimming I
   6 H2O + YOL031C_G3M9 => 6 D-glucose + YOL031C_G2M9  (endoplasmic reticulum)

19860. YOL031C_ERNG_FLII_NG_Rot2p_complex ER Glycan trimming II
   6 H2O + YOL031C_G2M9 => 6 D-glucose + YOL031C_G1M9  (endoplasmic reticulum)

19861. YOL031C_ERNG_FLIII_NG_Rot2p_complex ER Glycan trimming III
   6 H2O + YOL031C_G1M9 => 6 D-glucose + YOL031C_M9  (endoplasmic reticulum)

19862. YOL031C_ERNG_FLIV_NG_Mns1p_complex ER demanosylation I
   6 H2O + YOL031C_M9 => 6 D-mannose + YOL031C_M8  (endoplasmic reticulum)

19863. YOL031C_M8_s_COPII_normal_ERGL1A_sec_Sec12p_Sar1p_Sec23p_Sec24p_Erv29p_Bet1p_Bos1p_complex Pre budding complex forming for soluble proteins
   H2O + GTP + YOL031C_M8 => H+ + phosphate + GDP + YOL031C_M8_COP_coated  (endoplasmic reticulum)

19864. YOL031C M9 ERAD misfold sec Kar2p complex
   11 H2O + 11 ATP + YOL031C_M9 => 11 H+ + 11 phosphate + 11 ADP + YOL031C_M9_misf  (endoplasmic reticulum)

19865. YOL031C M9 ERAD2B
   YOL031C_M9_misf => YOL031C_M9_misf_G1  (endoplasmic reticulum)

19866. YOL031C_M9_ER demanosylation_s_ERAD3A_sec_Mns1p_complex
   6 H2O + YOL031C_M9_misf_G1 => 6 D-mannose + YOL031C_M9_misf_G2  (endoplasmic reticulum)

19867. YOL031C_M9_ERNG_FL_NG_Htm1p_Pdi1P complex ER demanosylation
   6 H2O + YOL031C_M9_misf_G2 => 6 D-mannose + YOL031C_M9_misf_G3  (endoplasmic reticulum)

19868. YOL031C M9 GPImisfoldII
   YOL031C_M9_misf_G3 => YOL031C_M9_misf_G4  (endoplasmic reticulum)

19869. YOL031C_M9_Survaliancecplx formation of misfoled protein_Yos9p_Hrd3p_Hrd1p_Usa1p_Der1p
   YOL031C_M9_misf_G4 => YOL031C_M9_misf_G5  (endoplasmic reticulum)

19870. YOL031C M9 cycle accumulation
   YOL031C_M9_misf => YOL031C_M9_misf2  (endoplasmic reticulum)

19871. YOL031C M9 cycle accumulation sec acc kar2p complex
   110 H2O + 110 ATP + YOL031C_M9_misf2 => 110 H+ + 110 phosphate + 110 ADP + YOL031C_M9_misfolding_acc  (endoplasmic reticulum)

19872. YOL111C folding into c
   YOL111C_peptide => YOL111C_folding  (cytoplasm)

19873. YOL111C Misfolding
   YOL111C_folding => YOL111C_misfolding  (cytoplasm)

19874. YOL111C Misfolding
   YOL111C_misfolding => YOL111C_subunit  (cytoplasm)

19875. r_YOL111C_subunit_degradation
   275 H2O + 275 ATP + YOL111C_subunit => 275 H+ + 275 phosphate + 14 L-glutamate + 4 L-methionine + 15 L-alanine + 12 L-glutamine + 275 ADP + 10 L-aspartate + 5 L-glycine + 3 L-arginine + 10 L-asparagine + 17 L-serine + 7 L-histidine + 11 L-isoleucine + 17 L-proline + 15 L-threonine + 2 L-tryptophan + 3 L-tyrosine + 26 L-leucine + 26 L-lysine + 6 L-phenylalanine + 10 L-valine  (cytoplasm)

19876. YOR007C folding into c
   YOR007C_peptide => YOR007C_folding  (cytoplasm)

19877. YOR007C Misfolding
   YOR007C_folding => YOR007C_misfolding  (cytoplasm)

19878. YOR007C Misfolding
   YOR007C_misfolding => YOR007C_subunit  (cytoplasm)

19879. r_YOR007C_subunit_degradation
   449 H2O + 449 ATP + YOR007C_subunit => 449 H+ + 449 phosphate + 31 L-glutamate + 16 L-methionine + 45 L-alanine + 16 L-glutamine + 449 ADP + 24 L-aspartate + 28 L-glycine + 9 L-arginine + 24 L-asparagine + 29 L-serine + L-cysteine + 2 L-histidine + 17 L-isoleucine + 13 L-proline + 8 L-threonine + 11 L-tyrosine + 25 L-leucine + 28 L-lysine + 8 L-phenylalanine + 12 L-valine  (cytoplasm)

19880. YOR036W_Post_translation_PSTA_sec_RAC_complex
   YOR036W_peptide => YOR036W_translocate_1  (cytoplasm)

19881. YOR036W_Post_translation_PSTA_sec_Ssa1_Ydj1_Snl1_complex
   H2O + ATP + YOR036W_translocate_1 => H+ + phosphate + ADP + YOR036W_translocate_2  (cytoplasm)

19882. YOR036W_Post_translation_PSTA_sec_SEC61SEC63C_complex
   YOR036W_translocate_2 => YOR036W_translocate_3  (cytoplasm)

19883. YOR069W_Post_translation_PSTA_sec_RAC_complex
   YOR069W_peptide => YOR069W_translocate_1  (cytoplasm)

19884. YOR069W_Post_translation_PSTA_sec_Ssa1_Ydj1_Snl1_complex
   H2O + ATP + YOR069W_translocate_1 => H+ + phosphate + ADP + YOR069W_translocate_2  (cytoplasm)

19885. YOR069W_Post_translation_PSTA_sec_SEC61SEC63C_complex
   YOR069W_translocate_2 => YOR069W_translocate_3  (cytoplasm)

19886. YOR085W signal peptide recognition
   YOR085W_peptide => YOR085W_translocate_1  (cytoplasm)

19887. YOR085W signal peptide recognition
   YOR085W_translocate_1 => YOR085W_translocate_2  (cytoplasm)

19888. Biding of YOR085W-SRPC-SRC to the translocator SEC61C SRCPC and SRC dissociation
   2 H2O + 2 GTP + YOR085W_translocate_2 => H+ + 2 phosphate + 2 GDP + YOR085W_translocate_3  (cytoplasm)

19889. Biding of YOR085W-SRPC-SRC to the translocator SEC61C alternative SRCPC and SRC dissociation
   2 H2O + 2 GTP + YOR085W_translocate_2 => H+ + 2 phosphate + 2 GDP + YOR085W_translocate_3  (cytoplasm)

19890. YOR103C_Post_translation_PSTA_sec_RAC_complex
   YOR103C_peptide => YOR103C_translocate_1  (cytoplasm)

19891. YOR103C_Post_translation_PSTA_sec_Ssa1_Ydj1_Snl1_complex
   H2O + ATP + YOR103C_translocate_1 => H+ + phosphate + ADP + YOR103C_translocate_2  (cytoplasm)

19892. YOR103C_Post_translation_PSTA_sec_SEC61SEC63C_complex
   YOR103C_translocate_2 => YOR103C_translocate_3  (cytoplasm)

19893. YOR106W_Post_translation_PSTA_sec_RAC_complex
   YOR106W_peptide => YOR106W_translocate_1  (cytoplasm)

19894. YOR106W_Post_translation_PSTA_sec_Ssa1_Ydj1_Snl1_complex
   H2O + ATP + YOR106W_translocate_1 => H+ + phosphate + ADP + YOR106W_translocate_2  (cytoplasm)

19895. YOR106W_Post_translation_PSTA_sec_SEC61SEC63C_complex
   YOR106W_translocate_2 => YOR106W_translocate_3  (cytoplasm)

19896. YOR115C_Post_translation_PSTA_sec_RAC_complex
   YOR115C_peptide => YOR115C_translocate_1  (cytoplasm)

19897. YOR115C_Post_translation_PSTA_sec_Ssa1_Ydj1_Snl1_complex
   H2O + ATP + YOR115C_translocate_1 => H+ + phosphate + ADP + YOR115C_translocate_2  (cytoplasm)

19898. YOR115C_Post_translation_PSTA_sec_SEC61SEC63C_complex
   YOR115C_translocate_2 => YOR115C_translocate_3  (cytoplasm)

19899. YOR164C folding into c
   YOR164C_peptide => YOR164C_folding  (cytoplasm)

19900. YOR164C Misfolding
   YOR164C_folding => YOR164C_misfolding  (cytoplasm)

19901. YOR164C Misfolding
   YOR164C_misfolding => YOR164C_subunit  (cytoplasm)

19902. r_YOR164C_subunit_degradation
   405 H2O + 405 ATP + YOR164C_subunit => 405 H+ + 405 phosphate + 24 L-glutamate + 7 L-methionine + 18 L-alanine + 12 L-glutamine + 405 ADP + 22 L-aspartate + 15 L-glycine + 9 L-arginine + 15 L-asparagine + 23 L-serine + 2 L-cysteine + 7 L-histidine + 20 L-isoleucine + 6 L-proline + 11 L-threonine + 3 L-tryptophan + 19 L-tyrosine + 36 L-leucine + 24 L-lysine + 24 L-phenylalanine + 16 L-valine  (cytoplasm)

19903. YOR254C signal peptide recognition
   YOR254C_peptide => YOR254C_translocate_1  (cytoplasm)

19904. YOR254C signal peptide recognition
   YOR254C_translocate_1 => YOR254C_translocate_2  (cytoplasm)

19905. Biding of YOR254C-SRPC-SRC to the translocator SEC61C SRCPC and SRC dissociation
   2 H2O + 2 GTP + YOR254C_translocate_2 => H+ + 2 phosphate + 2 GDP + YOR254C_translocate_3  (cytoplasm)

19906. Biding of YOR254C-SRPC-SRC to the translocator SEC61C alternative SRCPC and SRC dissociation
   2 H2O + 2 GTP + YOR254C_translocate_2 => H+ + 2 phosphate + 2 GDP + YOR254C_translocate_3  (cytoplasm)

19907. YPL010W_Post_translation_PSTA_sec_RAC_complex
   YPL010W_peptide => YPL010W_translocate_1  (cytoplasm)

19908. YPL010W_Post_translation_PSTA_sec_Ssa1_Ydj1_Snl1_complex
   H2O + ATP + YPL010W_translocate_1 => H+ + phosphate + ADP + YPL010W_translocate_2  (cytoplasm)

19909. YPL010W_Post_translation_PSTA_sec_SEC61SEC63C_complex
   YPL010W_translocate_2 => YPL010W_translocate_3  (cytoplasm)

19910. YPL050C signal peptide recognition
   YPL050C_peptide => YPL050C_translocate_1  (cytoplasm)

19911. YPL050C signal peptide recognition
   YPL050C_translocate_1 => YPL050C_translocate_2  (cytoplasm)

19912. Biding of YPL050C-SRPC-SRC to the translocator SEC61C SRCPC and SRC dissociation
   2 H2O + 2 GTP + YPL050C_translocate_2 => H+ + 2 phosphate + 2 GDP + YPL050C_translocate_3  (cytoplasm)

19913. Biding of YPL050C-SRPC-SRC to the translocator SEC61C alternative SRCPC and SRC dissociation
   2 H2O + 2 GTP + YPL050C_translocate_2 => H+ + 2 phosphate + 2 GDP + YPL050C_translocate_3  (cytoplasm)

19914. YPL085W_Post_translation_PSTA_sec_RAC_complex
   YPL085W_peptide => YPL085W_translocate_1  (cytoplasm)

19915. YPL085W_Post_translation_PSTA_sec_Ssa1_Ydj1_Snl1_complex
   H2O + ATP + YPL085W_translocate_1 => H+ + phosphate + ADP + YPL085W_translocate_2  (cytoplasm)

19916. YPL085W_Post_translation_PSTA_sec_SEC61SEC63C_complex
   YPL085W_translocate_2 => YPL085W_translocate_3  (cytoplasm)

19917. YPL094C_Post_translation_PSTA_sec_RAC_complex
   YPL094C_peptide => YPL094C_translocate_1  (cytoplasm)

19918. YPL094C_Post_translation_PSTA_sec_Ssa1_Ydj1_Snl1_complex
   H2O + ATP + YPL094C_translocate_1 => H+ + phosphate + ADP + YPL094C_translocate_2  (cytoplasm)

19919. YPL094C_Post_translation_PSTA_sec_SEC61SEC63C_complex
   YPL094C_translocate_2 => YPL094C_translocate_3  (cytoplasm)

19920. YPL096W folding into c
   YPL096W_peptide => YPL096W_folding  (cytoplasm)

19921. YPL096W Misfolding
   YPL096W_folding => YPL096W_misfolding  (cytoplasm)

19922. YPL096W Misfolding
   YPL096W_misfolding => YPL096W_subunit  (cytoplasm)

19923. r_YPL096W_subunit_degradation
   471 H2O + 471 ATP + YPL096W_subunit => 471 H+ + 471 phosphate + 28 L-glutamate + 5 L-methionine + 12 L-alanine + 18 L-glutamine + 471 ADP + 25 L-aspartate + 21 L-glycine + 19 L-arginine + 26 L-asparagine + 24 L-serine + 14 L-cysteine + 7 L-histidine + 21 L-isoleucine + 9 L-proline + 13 L-threonine + 8 L-tryptophan + 17 L-tyrosine + 29 L-leucine + 31 L-lysine + 19 L-phenylalanine + 18 L-valine  (cytoplasm)

19924. YPL195W folding into c
   YPL195W_peptide => YPL195W_folding  (cytoplasm)

19925. YPL195W Misfolding
   YPL195W_folding => YPL195W_misfolding  (cytoplasm)

19926. YPL195W Misfolding
   YPL195W_misfolding => YPL195W_subunit  (cytoplasm)

19927. r_YPL195W_subunit_degradation
   1211 H2O + 1211 ATP + YPL195W_subunit => 1211 H+ + 1211 phosphate + 87 L-glutamate + 23 L-methionine + 40 L-alanine + 31 L-glutamine + 1211 ADP + 70 L-aspartate + 25 L-glycine + 38 L-arginine + 59 L-asparagine + 82 L-serine + 12 L-cysteine + 7 L-histidine + 71 L-isoleucine + 30 L-proline + 38 L-threonine + 5 L-tryptophan + 23 L-tyrosine + 109 L-leucine + 85 L-lysine + 43 L-phenylalanine + 55 L-valine  (cytoplasm)

19928. YPL210C signal peptide recognition
   YPL210C_peptide => YPL210C_translocate_1  (cytoplasm)

19929. YPL210C signal peptide recognition
   YPL210C_translocate_1 => YPL210C_translocate_2  (cytoplasm)

19930. Biding of YPL210C-SRPC-SRC to the translocator SEC61C SRCPC and SRC dissociation
   2 H2O + 2 GTP + YPL210C_translocate_2 => H+ + 2 phosphate + 2 GDP + YPL210C_translocate_3  (cytoplasm)

19931. Biding of YPL210C-SRPC-SRC to the translocator SEC61C alternative SRCPC and SRC dissociation
   2 H2O + 2 GTP + YPL210C_translocate_2 => H+ + 2 phosphate + 2 GDP + YPL210C_translocate_3  (cytoplasm)

19932. YPL218W signal peptide recognition
   YPL218W_peptide => YPL218W_translocate_1  (cytoplasm)

19933. YPL218W signal peptide recognition
   YPL218W_translocate_1 => YPL218W_translocate_2  (cytoplasm)

19934. Biding of YPL218W-SRPC-SRC to the translocator SEC61C SRCPC and SRC dissociation
   2 H2O + 2 GTP + YPL218W_translocate_2 => H+ + 2 phosphate + 2 GDP + YPL218W_translocate_3  (cytoplasm)

19935. Biding of YPL218W-SRPC-SRC to the translocator SEC61C alternative SRCPC and SRC dissociation
   2 H2O + 2 GTP + YPL218W_translocate_2 => H+ + 2 phosphate + 2 GDP + YPL218W_translocate_3  (cytoplasm)

19936. YPL259C folding into c
   YPL259C_peptide => YPL259C_folding  (cytoplasm)

19937. YPL259C Misfolding
   YPL259C_folding => YPL259C_misfolding  (cytoplasm)

19938. YPL259C Misfolding
   YPL259C_misfolding => YPL259C_subunit  (cytoplasm)

19939. r_YPL259C_subunit_degradation
   617 H2O + 617 ATP + YPL259C_subunit => 617 H+ + 617 phosphate + 27 L-glutamate + 10 L-methionine + 22 L-alanine + 15 L-glutamine + 617 ADP + 29 L-aspartate + 18 L-glycine + 17 L-arginine + 28 L-asparagine + 42 L-serine + 5 L-cysteine + 9 L-histidine + 43 L-isoleucine + 26 L-proline + 30 L-threonine + 4 L-tryptophan + 19 L-tyrosine + 43 L-leucine + 45 L-lysine + 17 L-phenylalanine + 27 L-valine  (cytoplasm)

19940. YPR029C_Post_translation_PSTA_sec_RAC_complex
   YPR029C_peptide => YPR029C_translocate_1  (cytoplasm)

19941. YPR029C_Post_translation_PSTA_sec_Ssa1_Ydj1_Snl1_complex
   H2O + ATP + YPR029C_translocate_1 => H+ + phosphate + ADP + YPR029C_translocate_2  (cytoplasm)

19942. YPR029C_Post_translation_PSTA_sec_SEC61SEC63C_complex
   YPR029C_translocate_2 => YPR029C_translocate_3  (cytoplasm)

19943. YPR037C signal peptide recognition
   YPR037C_peptide => YPR037C_translocate_1  (cytoplasm)

19944. YPR037C signal peptide recognition
   YPR037C_translocate_1 => YPR037C_translocate_2  (cytoplasm)

19945. Biding of YPR037C-SRPC-SRC to the translocator SEC61C SRCPC and SRC dissociation
   2 H2O + 2 GTP + YPR037C_translocate_2 => H+ + 2 phosphate + 2 GDP + YPR037C_translocate_3  (cytoplasm)

19946. Biding of YPR037C-SRPC-SRC to the translocator SEC61C alternative SRCPC and SRC dissociation
   2 H2O + 2 GTP + YPR037C_translocate_2 => H+ + 2 phosphate + 2 GDP + YPR037C_translocate_3  (cytoplasm)

19947. YPR055W folding into c
   YPR055W_peptide => YPR055W_folding  (cytoplasm)

19948. YPR055W Misfolding
   YPR055W_folding => YPR055W_misfolding  (cytoplasm)

19949. YPR055W Misfolding
   YPR055W_misfolding => YPR055W_subunit  (cytoplasm)

19950. r_YPR055W_subunit_degradation
   1384 H2O + 1384 ATP + YPR055W_subunit => 1384 H+ + 1384 phosphate + 77 L-glutamate + 24 L-methionine + 42 L-alanine + 48 L-glutamine + 1384 ADP + 51 L-aspartate + 35 L-glycine + 34 L-arginine + 105 L-asparagine + 95 L-serine + 7 L-cysteine + 24 L-histidine + 94 L-isoleucine + 33 L-proline + 52 L-threonine + 8 L-tryptophan + 27 L-tyrosine + 134 L-leucine + 85 L-lysine + 54 L-phenylalanine + 37 L-valine  (cytoplasm)

19951. YPR088C folding into c
   YPR088C_peptide => YPR088C_folding  (cytoplasm)

19952. YPR088C Misfolding
   YPR088C_folding => YPR088C_misfolding  (cytoplasm)

19953. YPR088C Misfolding
   YPR088C_misfolding => YPR088C_subunit  (cytoplasm)

19954. r_YPR088C_subunit_degradation
   703 H2O + 703 ATP + YPR088C_subunit => 703 H+ + 703 phosphate + 35 L-glutamate + 50 L-methionine + 37 L-alanine + 40 L-glutamine + 703 ADP + 22 L-aspartate + 47 L-glycine + 16 L-arginine + 28 L-asparagine + 33 L-serine + 4 L-cysteine + 5 L-histidine + 35 L-isoleucine + 23 L-proline + 33 L-threonine + 5 L-tyrosine + 32 L-leucine + 46 L-lysine + 23 L-phenylalanine + 28 L-valine  (cytoplasm)

19955. YPR173C_Post_translation_PSTA_sec_RAC_complex
   YPR173C_peptide => YPR173C_translocate_1  (cytoplasm)

19956. YPR173C_Post_translation_PSTA_sec_Ssa1_Ydj1_Snl1_complex
   H2O + ATP + YPR173C_translocate_1 => H+ + phosphate + ADP + YPR173C_translocate_2  (cytoplasm)

19957. YPR173C_Post_translation_PSTA_sec_SEC61SEC63C_complex
   YPR173C_translocate_2 => YPR173C_translocate_3  (cytoplasm)

19958. YPR181C folding into c
   YPR181C_peptide => YPR181C_folding  (cytoplasm)

19959. YPR181C Misfolding
   YPR181C_folding => YPR181C_misfolding  (cytoplasm)

19960. YPR181C Misfolding
   YPR181C_misfolding => YPR181C_subunit  (cytoplasm)

19961. r_YPR181C_subunit_degradation
   998 H2O + 998 ATP + YPR181C_subunit => 998 H+ + 998 phosphate + 35 L-glutamate + 17 L-methionine + 62 L-alanine + 37 L-glutamine + 998 ADP + 46 L-aspartate + 38 L-glycine + 30 L-arginine + 46 L-asparagine + 62 L-serine + 11 L-cysteine + 18 L-histidine + 44 L-isoleucine + 48 L-proline + 52 L-threonine + 6 L-tryptophan + 28 L-tyrosine + 79 L-leucine + 31 L-lysine + 39 L-phenylalanine + 40 L-valine  (cytoplasm)

19962. r_YAL005C_peptide_translation
   2574 H2O + 1287 ATP + 1287 GTP + 60 Ala-tRNA(Ala) + 26 Arg-tRNA(Arg) + 32 Asn-tRNA(Asn) + 49 Asp-tRNA(Asp) + 3 Cys-tRNA(Cys) + 23 Gln-tRNA(Gln) + 51 Glu-tRNA(Glu) + 50 Gly-tRNA(Gly) + 5 His-tRNA(His) + 40 Ile-tRNA(Ile) + 48 Leu-tRNA(Leu) + 53 Lys-tRNA(Lys) + 9 Met-tRNA(Met) + 28 Phe-tRNA(Phe) + 28 Pro-tRNA(Pro) + 41 Ser-tRNA(Ser) + 45 Thr-tRNA(Thr) + Trp-tRNA(Trp) + 10 Tyr-tRNA(Tyr) + 41 Val-tRNA(Val) => 2574 H+ + 2574 phosphate + 1287 ADP + 1287 GDP + 60 tRNA(Ala) + 26 tRNA(Arg) + 32 tRNA(Asn) + 49 tRNA(Asp) + 3 tRNA(Cys) + 23 tRNA(Gln) + 51 tRNA(Glu) + 50 tRNA(Gly) + 5 tRNA(His) + 40 tRNA(Ile) + 48 tRNA(Leu) + 53 tRNA(Lys) + 9 tRNA(Met) + 28 tRNA(Phe) + 28 tRNA(Pro) + 41 tRNA(Ser) + 45 tRNA(Thr) + tRNA(Trp) + 10 tRNA(Tyr) + 41 tRNA(Val) + YAL005C_peptide  (cytoplasm)

19963. r_YAL007C_peptide_translation
   866 H2O + 433 ATP + 433 GTP + 16 Ala-tRNA(Ala) + 6 Arg-tRNA(Arg) + 14 Asn-tRNA(Asn) + 12 Asp-tRNA(Asp) + 2 Cys-tRNA(Cys) + 5 Gln-tRNA(Gln) + 13 Glu-tRNA(Glu) + 8 Gly-tRNA(Gly) + His-tRNA(His) + 22 Ile-tRNA(Ile) + 22 Leu-tRNA(Leu) + 14 Lys-tRNA(Lys) + 4 Met-tRNA(Met) + 11 Phe-tRNA(Phe) + 4 Pro-tRNA(Pro) + 19 Ser-tRNA(Ser) + 16 Thr-tRNA(Thr) + 2 Trp-tRNA(Trp) + 9 Tyr-tRNA(Tyr) + 16 Val-tRNA(Val) => 866 H+ + 866 phosphate + 433 ADP + 433 GDP + 16 tRNA(Ala) + 6 tRNA(Arg) + 14 tRNA(Asn) + 12 tRNA(Asp) + 2 tRNA(Cys) + 5 tRNA(Gln) + 13 tRNA(Glu) + 8 tRNA(Gly) + tRNA(His) + 22 tRNA(Ile) + 22 tRNA(Leu) + 14 tRNA(Lys) + 4 tRNA(Met) + 11 tRNA(Phe) + 4 tRNA(Pro) + 19 tRNA(Ser) + 16 tRNA(Thr) + 2 tRNA(Trp) + 9 tRNA(Tyr) + 16 tRNA(Val) + YAL007C_peptide  (cytoplasm)

19964. r_YAR002C_A_peptide_translation
   882 H2O + 441 ATP + 441 GTP + 19 Ala-tRNA(Ala) + 8 Arg-tRNA(Arg) + 5 Asn-tRNA(Asn) + 15 Asp-tRNA(Asp) + 5 Cys-tRNA(Cys) + 14 Gln-tRNA(Gln) + 12 Glu-tRNA(Glu) + 14 Gly-tRNA(Gly) + 6 His-tRNA(His) + 15 Ile-tRNA(Ile) + 22 Leu-tRNA(Leu) + 19 Lys-tRNA(Lys) + 5 Met-tRNA(Met) + 11 Phe-tRNA(Phe) + 2 Pro-tRNA(Pro) + 12 Ser-tRNA(Ser) + 11 Thr-tRNA(Thr) + 4 Trp-tRNA(Trp) + 6 Tyr-tRNA(Tyr) + 15 Val-tRNA(Val) => 882 H+ + 882 phosphate + 441 ADP + 441 GDP + 19 tRNA(Ala) + 8 tRNA(Arg) + 5 tRNA(Asn) + 15 tRNA(Asp) + 5 tRNA(Cys) + 14 tRNA(Gln) + 12 tRNA(Glu) + 14 tRNA(Gly) + 6 tRNA(His) + 15 tRNA(Ile) + 22 tRNA(Leu) + 19 tRNA(Lys) + 5 tRNA(Met) + 11 tRNA(Phe) + 2 tRNA(Pro) + 12 tRNA(Ser) + 11 tRNA(Thr) + 4 tRNA(Trp) + 6 tRNA(Tyr) + 15 tRNA(Val) + YAR002C_A_peptide  (cytoplasm)

19965. r_YBL040C_peptide_translation
   882 H2O + 441 ATP + 441 GTP + 11 Ala-tRNA(Ala) + 8 Arg-tRNA(Arg) + 6 Asn-tRNA(Asn) + 6 Asp-tRNA(Asp) + 5 Gln-tRNA(Gln) + 5 Glu-tRNA(Glu) + 10 Gly-tRNA(Gly) + 8 His-tRNA(His) + 21 Ile-tRNA(Ile) + 33 Leu-tRNA(Leu) + 15 Lys-tRNA(Lys) + 8 Met-tRNA(Met) + 18 Phe-tRNA(Phe) + 4 Pro-tRNA(Pro) + 15 Ser-tRNA(Ser) + 17 Thr-tRNA(Thr) + 5 Trp-tRNA(Trp) + 15 Tyr-tRNA(Tyr) + 10 Val-tRNA(Val) => 882 H+ + 882 phosphate + 441 ADP + 441 GDP + 11 tRNA(Ala) + 8 tRNA(Arg) + 6 tRNA(Asn) + 6 tRNA(Asp) + 5 tRNA(Gln) + 5 tRNA(Glu) + 10 tRNA(Gly) + 8 tRNA(His) + 21 tRNA(Ile) + 33 tRNA(Leu) + 15 tRNA(Lys) + 8 tRNA(Met) + 18 tRNA(Phe) + 4 tRNA(Pro) + 15 tRNA(Ser) + 17 tRNA(Thr) + 5 tRNA(Trp) + 15 tRNA(Tyr) + 10 tRNA(Val) + YBL040C_peptide  (cytoplasm)

19966. r_YBL050W_peptide_translation
   1174 H2O + 587 ATP + 587 GTP + 30 Ala-tRNA(Ala) + 10 Arg-tRNA(Arg) + 15 Asn-tRNA(Asn) + 24 Asp-tRNA(Asp) + 7 Cys-tRNA(Cys) + 15 Gln-tRNA(Gln) + 24 Glu-tRNA(Glu) + 17 Gly-tRNA(Gly) + 3 His-tRNA(His) + 14 Ile-tRNA(Ile) + 30 Leu-tRNA(Leu) + 27 Lys-tRNA(Lys) + 5 Met-tRNA(Met) + 15 Phe-tRNA(Phe) + 3 Pro-tRNA(Pro) + 25 Ser-tRNA(Ser) + 6 Thr-tRNA(Thr) + 3 Trp-tRNA(Trp) + 11 Tyr-tRNA(Tyr) + 9 Val-tRNA(Val) => 1174 H+ + 1174 phosphate + 587 ADP + 587 GDP + 30 tRNA(Ala) + 10 tRNA(Arg) + 15 tRNA(Asn) + 24 tRNA(Asp) + 7 tRNA(Cys) + 15 tRNA(Gln) + 24 tRNA(Glu) + 17 tRNA(Gly) + 3 tRNA(His) + 14 tRNA(Ile) + 30 tRNA(Leu) + 27 tRNA(Lys) + 5 tRNA(Met) + 15 tRNA(Phe) + 3 tRNA(Pro) + 25 tRNA(Ser) + 6 tRNA(Thr) + 3 tRNA(Trp) + 11 tRNA(Tyr) + 9 tRNA(Val) + YBL050W_peptide  (cytoplasm)

19967. r_YBR015C_peptide_translation
   2394 H2O + 1197 ATP + 1197 GTP + 34 Ala-tRNA(Ala) + 17 Arg-tRNA(Arg) + 35 Asn-tRNA(Asn) + 48 Asp-tRNA(Asp) + 7 Cys-tRNA(Cys) + 9 Gln-tRNA(Gln) + 34 Glu-tRNA(Glu) + 35 Gly-tRNA(Gly) + 11 His-tRNA(His) + 29 Ile-tRNA(Ile) + 60 Leu-tRNA(Leu) + 57 Lys-tRNA(Lys) + 11 Met-tRNA(Met) + 34 Phe-tRNA(Phe) + 25 Pro-tRNA(Pro) + 43 Ser-tRNA(Ser) + 36 Thr-tRNA(Thr) + 4 Trp-tRNA(Trp) + 36 Tyr-tRNA(Tyr) + 33 Val-tRNA(Val) => 2394 H+ + 2394 phosphate + 1197 ADP + 1197 GDP + 34 tRNA(Ala) + 17 tRNA(Arg) + 35 tRNA(Asn) + 48 tRNA(Asp) + 7 tRNA(Cys) + 9 tRNA(Gln) + 34 tRNA(Glu) + 35 tRNA(Gly) + 11 tRNA(His) + 29 tRNA(Ile) + 60 tRNA(Leu) + 57 tRNA(Lys) + 11 tRNA(Met) + 34 tRNA(Phe) + 25 tRNA(Pro) + 43 tRNA(Ser) + 36 tRNA(Thr) + 4 tRNA(Trp) + 36 tRNA(Tyr) + 33 tRNA(Val) + YBR015C_peptide  (cytoplasm)

19968. r_YBR102C_peptide_translation
   3018 H2O + 1509 ATP + 1509 GTP + 34 Ala-tRNA(Ala) + 43 Arg-tRNA(Arg) + 66 Asn-tRNA(Asn) + 53 Asp-tRNA(Asp) + 6 Cys-tRNA(Cys) + 37 Gln-tRNA(Gln) + 46 Glu-tRNA(Glu) + 22 Gly-tRNA(Gly) + 11 His-tRNA(His) + 45 Ile-tRNA(Ile) + 83 Leu-tRNA(Leu) + 58 Lys-tRNA(Lys) + 21 Met-tRNA(Met) + 27 Phe-tRNA(Phe) + 31 Pro-tRNA(Pro) + 81 Ser-tRNA(Ser) + 38 Thr-tRNA(Thr) + 4 Trp-tRNA(Trp) + 12 Tyr-tRNA(Tyr) + 36 Val-tRNA(Val) => 3018 H+ + 3018 phosphate + 1509 ADP + 1509 GDP + 34 tRNA(Ala) + 43 tRNA(Arg) + 66 tRNA(Asn) + 53 tRNA(Asp) + 6 tRNA(Cys) + 37 tRNA(Gln) + 46 tRNA(Glu) + 22 tRNA(Gly) + 11 tRNA(His) + 45 tRNA(Ile) + 83 tRNA(Leu) + 58 tRNA(Lys) + 21 tRNA(Met) + 27 tRNA(Phe) + 31 tRNA(Pro) + 81 tRNA(Ser) + 38 tRNA(Thr) + 4 tRNA(Trp) + 12 tRNA(Tyr) + 36 tRNA(Val) + YBR102C_peptide  (cytoplasm)

19969. r_YBR170C_peptide_translation
   2326 H2O + 1163 ATP + 1163 GTP + 25 Ala-tRNA(Ala) + 22 Arg-tRNA(Arg) + 30 Asn-tRNA(Asn) + 34 Asp-tRNA(Asp) + 10 Cys-tRNA(Cys) + 27 Gln-tRNA(Gln) + 47 Glu-tRNA(Glu) + 39 Gly-tRNA(Gly) + 18 His-tRNA(His) + 36 Ile-tRNA(Ile) + 48 Leu-tRNA(Leu) + 40 Lys-tRNA(Lys) + 17 Met-tRNA(Met) + 25 Phe-tRNA(Phe) + 24 Pro-tRNA(Pro) + 52 Ser-tRNA(Ser) + 25 Thr-tRNA(Thr) + 7 Trp-tRNA(Trp) + 22 Tyr-tRNA(Tyr) + 33 Val-tRNA(Val) => 2326 H+ + 2326 phosphate + 1163 ADP + 1163 GDP + 25 tRNA(Ala) + 22 tRNA(Arg) + 30 tRNA(Asn) + 34 tRNA(Asp) + 10 tRNA(Cys) + 27 tRNA(Gln) + 47 tRNA(Glu) + 39 tRNA(Gly) + 18 tRNA(His) + 36 tRNA(Ile) + 48 tRNA(Leu) + 40 tRNA(Lys) + 17 tRNA(Met) + 25 tRNA(Phe) + 24 tRNA(Pro) + 52 tRNA(Ser) + 25 tRNA(Thr) + 7 tRNA(Trp) + 22 tRNA(Tyr) + 33 tRNA(Val) + YBR170C_peptide  (cytoplasm)